1965587.0 (lanl/friendlyNets): genome-scale metabolic model of Anaeromassilibacillus sp. An200
File 1965587.0.xml in the GitHub repository lanl/friendlyNets.

The model has 978 reactions, 981 metabolites and 642 genes. Metabolites by compartment: cytosol 902, extracellular space 79.
The model file names no subsystems; reactions are grouped by the subsystem or pathway that their identifiers have in BiGG, VMH, KEGG or MetaCyc, so a group may be only a fragment of its pathway.

Subsystems (reactions, genes):
- Reactions with no subsystem: 249, 190
- Transport: 91, 94
- Exchange and demand reactions: 82, 0
- Purine metabolism: 55, 39
- Pyrimidine metabolism: 39, 33
- Porphyrin and chlorophyll metabolism: 33, 23
- Fatty acid biosynthesis: 23, 12
- Arginine and proline metabolism: 21, 22
- Cysteine and methionine metabolism: 16, 17
- Pentose and glucuronate interconversions: 16, 18
- Nicotinate and nicotinamide metabolism: 15, 9
- Lysine biosynthesis: 15, 9
- Glycine, serine and threonine metabolism: 14, 17
- Glycolysis / Gluconeogenesis: 13, 19
- Galactose metabolism: 13, 14
- Alanine, aspartate and glutamate metabolism: 12, 23
- Pentose phosphate pathway: 12, 16
- Pantothenate and CoA biosynthesis: 11, 9
- Histidine metabolism: 11, 12
- Starch and sucrose metabolism: 11, 16
- Amino sugar and nucleotide sugar metabolism: 11, 11
- Phenylalanine, tyrosine and tryptophan biosynthesis: 11, 10
- Terpenoid backbone biosynthesis: 11, 6
- Ubiquinone and other terpenoid-quinone biosynthesis: 11, 4
- Valine, leucine and isoleucine biosynthesis: 10, 10
- Fructose and mannose metabolism: 10, 12
- One carbon pool by folate: 9, 8
- Thiamine metabolism: 8, 6
- Peptidoglycan biosynthesis: 7, 6
- Glyoxylate and dicarboxylate metabolism: 7, 9
- biotin biosynthesis I: 7, 4
- Citrate cycle (TCA cycle): 6, 6
- Fatty acid elongation: 6, 1
- Valine, leucine and isoleucine degradation: 5, 3
- Glycerophospholipid metabolism: 5, 2
- Propanoate metabolism: 5, 6
- Pyruvate metabolism: 5, 7
- Vitamin B6 metabolism: 5, 3
- Phenylalanine metabolism: 4, 7
- Biotin metabolism: 4, 1
- Inositol phosphate metabolism: 3, 2
- Streptomycin biosynthesis: 3, 6
- D-Glutamine and D-glutamate metabolism: 3, 3
- Lipopolysaccharide biosynthesis: 3, 4
- Glycerolipid metabolism: 3, 3
- superpathway of chorismate metabolism: 3, 0
- ubiquinol-8 biosynthesis (eukaryotic): 3, 0
- glycine biosynthesis II: 3, 0
- Benzoate degradation: 2, 2
- Lysine degradation: 2, 1
- Methane metabolism: 2, 4
- Riboflavin metabolism: 2, 1
- Carbon fixation in photosynthetic organisms: 2, 7
- Nitrogen metabolism: 2, 1
- adenosylcobalamin biosynthesis II (aerobic): 2, 1
- D-Alanine metabolism: 2, 6
- Tryptophan metabolism: 2, 1
- Folate biosynthesis: 2, 1
- UDP-N-acetylmuramoyl-pentapeptide biosynthesis III (meso-diaminopimelate containing): 2, 0
- L-methionine biosynthesis I: 2, 0
- S-adenosyl-L-methionine cycle I: 1, 1
- (aminomethyl)phosphonate degradation: 1, 1
- D-arabinose degradation II: 1, 1
- Taurine and hypotaurine metabolism: 1, 1
- 2-deoxy-D-glucose 6-phosphate degradation: 1, 1
- Fatty Acid Degradation: 1, 1
- Steroid hormone biosynthesis: 1, 4
- L-lysine biosynthesis I: 1, 1
- Aminobenzoate degradation: 1, 1
- choline-O-sulfate degradation: 1, 3
- rubber biosynthesis: 1, 1
- Glutathione metabolism: 1, 4
- aerobic respiration I (cytochrome c): 1, 1
- ophiobolin F biosynthesis: 1, 1
- Sulfur metabolism: 1, 1
- Styrene degradation: 1, 1
- beta-Alanine metabolism: 1, 1
- 9-decynoate biosynthesis: 1, 3
- sedoheptulose bisphosphate bypass: 1, 2
- thiamine diphosphate biosynthesis I (E. coli): 1, 1
- methylerythritol phosphate pathway I: 1, 1
- superpathway of fucose and rhamnose degradation: 1, 2
- glycogen degradation I: 1, 2
- L-lysine degradation VII: 1, 0
- poly(ribitol phosphate) wall teichoic acid biosynthesis I (B. subtilis): 1, 0
- enterobacterial common antigen biosynthesis: 1, 0
- trehalose biosynthesis I: 1, 0
- pyridoxal 5'-phosphate biosynthesis II: 1, 0
- L-histidine degradation V: 1, 0
- L-cysteine degradation II: 1, 0
- ATP biosynthesis: 1, 0

Biomass reaction biomass: 0.00719528 Siroheme + 0.00719528 Mn2+ + 0.0544956 L-Tryptophan + 0.0251172 Phosphatidylglycerol dioctadecanoyl + 0.00309563 Stearoyllipoteichoic acid (n=24), linked, unsubstituted + 0.00309563 Stearoyllipoteichoic acid (n=24), linked, glucose substituted + 0.0251172 phosphatidylethanolamine dioctadecanoyl + 0.00719528 Heme + 0.0251172 Stearoylcardiolipin (B. subtilis) + 0.00309563 Stearoyllipoteichoic acid (n=24), linked, N-acetyl-D-glucosamine + 0.00309563 tcam + 0.00719528 Ca2+ + 0.00719528 GSH + 0.00309563 Stearoyllipoteichoic acid (n=24), linked, D-alanine substituted + 0.0116907 dGTP + 0.00719528 S-Adenosyl-L-methionine + 0.409331 Glycine + 0.176189 L-Phenylalanine + RNA transcription + Protein biosynthesis + 0.161028 L-Proline + 0.00719528 Calomide + 0.00719528 Tetrahydrofolate + 0.00719528 FAD + 0.0151845 TTP + 0.0424026 GTP + 0.00309563 glycerol teichoic acid (n=45), linked, unsubstituted + 0.11104 L-Tyrosine + 0.186842 L-Threonine + 0.267561 L-Alanine + 0.00719528 Sulfate + 0.0261242 CTP + 0.261005 L-Glutamine + 41.2914 ATP + 0.00719528 NADP + 0.056954 L-Cysteine + 0.00719528 Fe2+ + 0.00719528 BIOT + 0.193398 L-Arginine + 0.00719528 Putrescine + 0.34746 L-Leucine + 0.00719528 UDP-N-acetylglucosamine + 0.00719528 CoA + 0.00719528 ACP + 0.00719528 Spermidine + 0.148326 L-Aspartate + 0.00719528 TPP + 0.00309563 glycerol teichoic acid (n=45), linked, D-ala substituted + 0.00719528 Mg + 0.00309563 Bactoprenyl diphosphate + 0.00719528 NAD + DNA replication + 0.261005 L-Glutamate + 0.00309563 Peptidoglycan polymer (n subunits) + 0.0151845 dATP + 0.00719528 FMN + 0.00719528 K+ + 0.216753 L-Serine + 0.00719528 Zn2+ + 0.00719528 Menaquinone 8 + 0.307716 L-Valine + 0.148326 L-Asparagine + 41.257 H+ + 0.0819482 L-Histidine + 0.113498 L-Methionine + 0.00719528 Cl- + 0.0116907 dCTP + 0.00719528 Riboflavin + 0.270429 L-Isoleucine + 0.0282247 UTP + 0.00719528 5-Methyltetrahydrofolate + 0.00719528 fe3 + 0.323695 L-Lysine + 0.00719528 10-Formyltetrahydrofolate + 0.00309563 glycerol teichoic acid (n=45), linked, glucose substituted + 0.00719528 Ubiquinone-8 + 0.00719528 Co2+ + 0.00719528 Cu2+ + 0.00719528 Pyridoxal phosphate + 0.00719528 2-Demethylmenaquinone 8 => Biomass + 0.00719528 Cobinamide + 41.2498 Phosphate + 0.00719528 apo-ACP + 0.00719528 Dimethylbenzimidazole + 41.257 ADP + 0.0123825 Peptidoglycan polymer (n-1 subunits) + 45.354 H2O + 0.184897 PPi